A KEGG organism pathway
Organism: Dickeya fangzhongdai ND14b (Prokaryotes > Bacteria > Enterobacteria > Dickeya)
Genes are placed on KEGG's reference pathway by orthology. The organism may not use every step.

## Reaction sequence 1
(1) Malonyl-[acyl-carrier protein] => Malonyl-[acp] methyl ester. S-Adenosyl-L-methionine + Malonyl-[acyl-carrier protein] <=> S-Adenosyl-L-homocysteine + Malonyl-[acp] methyl ester (R09543, EC 2.1.1.197). Catalysed by malonyl-CoA O-methyltransferase: LH89_03855.
(2) Malonyl-[acp] methyl ester => 3-Ketoglutaryl-[acp] methyl ester. Malonyl-[acp] methyl ester + Malonyl-[acyl-carrier protein] <=> 3-Ketoglutaryl-[acp] methyl ester + CO2 + Acyl-carrier protein (R10115, EC 2.3.1.179, 2.3.1.41). Catalysed by 3-oxoacyl-[acyl-carrier-protein] synthase I: LH89_12485, LH89_19600; 3-oxoacyl-[acyl-carrier-protein] synthase II: LH89_12470, LH89_21130.
(3) 3-Ketoglutaryl-[acp] methyl ester => 3-Hydroxyglutaryl-[acp] methyl ester. 3-Ketoglutaryl-[acp] methyl ester + NADPH + H+ <=> 3-Hydroxyglutaryl-[acp] methyl ester + NADP+ (R10116, EC 1.1.1.100). Catalysed by 3-oxoacyl-[acyl-carrier protein] reductase: LH89_05045, LH89_05445, fabG (LH89_12475), fabG (LH89_21120).
(4) 3-Hydroxyglutaryl-[acp] methyl ester => Enoylglutaryl-[acp] methyl ester. 3-Hydroxyglutaryl-[acp] methyl ester <=> Enoylglutaryl-[acp] methyl ester + H2O (R10117, EC 4.2.1.59). Catalysed by 3-hydroxyacyl-[acyl-carrier-protein] dehydratase: LH89_07225.
(5) Enoylglutaryl-[acp] methyl ester => Glutaryl-[acp] methyl ester. Enoylglutaryl-[acp] methyl ester + NADPH + H+ <=> Glutaryl-[acp] methyl ester + NADP+ (R10118, EC 1.3.1.10). Catalysed by enoyl-[acyl-carrier protein] reductase I: LH89_21885.
(6) Glutaryl-[acp] methyl ester => 3-Ketopimeloyl-[acp] methyl ester. Glutaryl-[acp] methyl ester + Malonyl-[acyl-carrier protein] <=> 3-Ketopimeloyl-[acp] methyl ester + CO2 + Acyl-carrier protein (R10119, EC 2.3.1.179, 2.3.1.41). Catalysed by 3-oxoacyl-[acyl-carrier-protein] synthase I: LH89_12485, LH89_19600; 3-oxoacyl-[acyl-carrier-protein] synthase II: LH89_12470, LH89_21130.
(7) 3-Ketopimeloyl-[acp] methyl ester => 3-Hydroxypimeloyl-[acp] methyl ester. 3-Ketopimeloyl-[acp] methyl ester + NADPH + H+ <=> 3-Hydroxypimeloyl-[acp] methyl ester + NADP+ (R10120, EC 1.1.1.100). Catalysed by 3-oxoacyl-[acyl-carrier protein] reductase: LH89_05045, LH89_05445, fabG.
(8) 3-Hydroxypimeloyl-[acp] methyl ester => Enoylpimeloyl-[acp] methyl ester. 3-Hydroxypimeloyl-[acp] methyl ester <=> Enoylpimeloyl-[acp] methyl ester + H2O (R10121, EC 4.2.1.59). Catalysed by 3-hydroxyacyl-[acyl-carrier-protein] dehydratase: LH89_07225.
(9) Enoylpimeloyl-[acp] methyl ester => Pimeloyl-[acyl-carrier protein] methyl ester. Enoylpimeloyl-[acp] methyl ester + NADPH + H+ <=> Pimeloyl-[acyl-carrier protein] methyl ester + NADP+ (R10122, EC 1.3.1.10). Catalysed by enoyl-[acyl-carrier protein] reductase I: LH89_21885.
(10) Pimeloyl-[acyl-carrier protein] methyl ester => Pimeloyl-[acyl-carrier protein]. Pimeloyl-[acyl-carrier protein] methyl ester + H2O <=> Pimeloyl-[acyl-carrier protein] + Methanol (R09725, EC 3.1.1.85). Catalysed by pimeloyl-[acyl-carrier protein] methyl ester esterase: LH89_14280.

## Reaction sequence 2
(1) Pimeloyl-[acyl-carrier protein] => 8-Amino-7-oxononanoate. Pimeloyl-[acyl-carrier protein] + L-Alanine <=> 8-Amino-7-oxononanoate + Acyl-carrier protein + CO2 (R10124, EC 2.3.1.47). Catalysed by 8-amino-7-oxononanoate synthase: LH89_03860.
(2) New starting compound: Pimeloyl-CoA => 8-Amino-7-oxononanoate. Pimeloyl-CoA + L-Alanine <=> 8-Amino-7-oxononanoate + CoA + CO2 (R03210, EC 2.3.1.47). Catalysed by 8-amino-7-oxononanoate synthase: LH89_03860.
(3) 8-Amino-7-oxononanoate => 7,8-Diaminononanoate. S-Adenosyl-L-methionine + 8-Amino-7-oxononanoate <=> S-Adenosyl-4-methylthio-2-oxobutanoate + 7,8-Diaminononanoate (R03231, EC 2.6.1.62). Catalysed by adenosylmethionine---8-amino-7-oxononanoate aminotransferase: LH89_03870.
(4) 7,8-Diaminononanoate => Dethiobiotin. ATP + 7,8-Diaminononanoate + CO2 <=> ADP + Orthophosphate + Dethiobiotin (R03182, EC 6.3.3.3). Catalysed by dethiobiotin synthetase: LH89_01535, bioD (LH89_03850).
(5) Dethiobiotin => Biotin. Dethiobiotin + Sulfur donor + 2 S-Adenosyl-L-methionine + 2 e- + 2 H+ <=> Biotin + 2 L-Methionine + 2 5'-Deoxyadenosine (R01078, EC 2.8.1.6). Catalysed by biotin synthase: LH89_03865.

## Further reactions
8-Amino-7-(carboxyamino)nonanoate => Dethiobiotin. 8-Amino-7-(carboxyamino)nonanoate + ATP <=> Dethiobiotin + ADP + Orthophosphate (R12934, EC 6.3.3.3). Catalysed by dethiobiotin synthetase: LH89_01535, bioD.
Biotin => Biotinyl-5'-AMP. ATP + Biotin <=> Diphosphate + Biotinyl-5'-AMP (R01074, EC 6.3.4.15). Catalysed by BirA family transcriptional regulator, biotin operon repressor / biotin---[acetyl-CoA-carboxylase] ligase: LH89_11150.
Biotinyl-5'-AMP => Holo-[carboxylase]. Biotinyl-5'-AMP + Apo-[carboxylase] <=> AMP + Holo-[carboxylase] (R05145, EC 6.3.4.15). Catalysed by BirA family transcriptional regulator, biotin operon repressor / biotin---[acetyl-CoA-carboxylase] ligase: LH89_11150.
Biotin sulfoxide => Biotin. Biotin sulfoxide + NADPH + H+ <=> Biotin + NADP+ + H2O (R10127, EC 1.-.-.-). Catalysed by biotin/methionine sulfoxide reductase: LH89_07770.

Name of this pathway: Biotin metabolism - Dickeya fangzhongdai ND14b
KEGG pathway ced00780
Class: Metabolism > Metabolism of cofactors and vitamins

Biotin (vitamin H or vitamin B7) is the essential cofactor of biotin-dependent carboxylases, such as pyruvate carboxylase and acetyl-CoA carboxylase. Mammals cannot synthesize biotin, while in bacteria, fungi, and plants it is synthesized from pimelate thioester through different pathways. In E. coli and many organisms, pimelate thioester is derived from malonyl-ACP. The pathway starts with the methylation to malonyl-ACP methyl ester, followed by the fatty acid chain elongation cycle to form pimeloyl-ACP methyl ester, which is then demethylated to form pimeloyl-ACP. Pimeloyl-ACP is converted to biotin through the final four steps in the biotin bicyclic ring assembly, which are conserved among biotin-producing organisms. In B. subtilis, biotin is derived from pimeloyl-ACP formed by oxidative cleavage of long-chain acyl-ACPs. Some bacteria synthesize biotin from pimeloyl-CoA derived from pimelate. Biotin is covalently attached to biotin-dependent carboxylase by biotin protein ligase, also known as holocarboxylase synthase in mammals, to form an active holocarboxylase. After degradation of the biotinylated carboxylase into biocytin, it is further degraded by biotinidase to release free biotin, which is recycled in holocarboxylase synthesis. Biotin is catabolized by beta-oxidation of the valeric acid side chain or oxidation of sulfur in the heterocyclic ring.

## Modules complete in this genome
Biotin biosynthesis, pimeloyl-ACP/CoA => biotin (M00123)
Pimeloyl-ACP biosynthesis, BioC-BioH pathway, malonyl-ACP => pimeloyl-ACP (M00572)
